AGORA2 Staphylococcus pseudintermedius HKU10 03: Beta-alanine metabolism
Organism: Staphylococcus pseudintermedius HKU10 03
8 reactions and 16 genes.

reaction | equation | compartment | EC | gene rule | PMID
ABUTD: Aminobutyraldehyde Dehydrogenase | 4-Aminobutanal + H2O + NAD+ -> 4-Aminobutanoate + 2 H+ + NADH | cytosol | 1.2.1.-, 1.2.1.19, 1.2.1.3 | (P3U61_RS03465 or SPSINT_RS09135 or SPSINT_RS08565 or P3U61_RS01760 or P3U61_RS04040) or (P3U61_RS06785 or SPSINT_RS05600) | -
ABUTR: 4-Aminobutyraldehyde:nad[c]+ oxidoreductase | 4-Aminobutanal + H2O + NADP+ <-> 4-Aminobutanoate + 2 H+ + NADPH | cytosol | 1.2.1.3 | P3U61_RS03465 or SPSINT_RS09135 or SPSINT_RS08565 or P3U61_RS01760 or P3U61_RS04040 | -
ASP1DC: Aspartate 1-Decarboxylase | L-aspartate + H+ -> beta-alanine + CO2 | cytosol | 4.1.1.11, 4.1.1.15 | 937773.3.98.peg | -
APATr: B-alanine-pyruvate aminotransferase | beta-alanine + Pyruvate <-> L-alanine + 3-oxopropanoate | cytosol | 2.6.1.18 | dat | -
CEBALAOR: N-(D-1-carboxyethyl)-beta-alanine:NAD+ oxidoreductase(beta-alanine-forming) | beta-Alanopine + H2O + NAD+ <-> beta-alanine + H+ + NADH + Pyruvate | cytosol | - | SPSINT_RS10375 or P3U61_RS06615 or SPSINT_RS05765 | -
NABALAAH: N-Acetyl-beta-alanine amidohydrolase | H2O + N-Acetyl-beta-alanine <-> Acetate + beta-alanine | cytosol | - | SPSINT_RS11900 or WP_014612765.1 | -
BACOAAL: beta-Alanyl-CoA cmmonia-lyase | beta-Alanyl-CoA <-> H+ + Ammonium + acryloyl-CoA(4-) | cytosol | - | WP_014614401.1 or SPSINT_RS03345 | -
BAMPPALDOX: Beta-Aminopropion Aldehyde:NAD+ Oxidoreductase | beta-Aminopropion aldehyde + H2O + NAD+ -> beta-alanine + 2 H+ + NADH | cytosol | - | SPSINT_RS08565 or P3U61_RS01760 or P3U61_RS04040 or SPSINT_RS09135 or P3U61_RS03465 | -

Genes: P3U61_RS03465, SPSINT_RS09135, SPSINT_RS08565, P3U61_RS01760, P3U61_RS04040, P3U61_RS06785, SPSINT_RS05600, dat, 937773.3.98.peg, WP_014614401.1, SPSINT_RS03345, SPSINT_RS10375, P3U61_RS06615, SPSINT_RS05765, SPSINT_RS11900, WP_014612765.1